One subsystem of MEintmetabat1363Balanced (celawson87/reverseEcology), a genome-scale metabolic model of an organism or community that the file does not name: 6 reactions and 5 genes.

reaction | equation | compartment | EC | gene rule | PMID
aldehyde dehydrogenase (glyoxylate, NAD) | NAD + H2O + Glyoxalate ⇌ 2 H+ + NADH + Oxalate | cytoplasm | - | kb|g.236098.CDS.73 or kb|g.236098.CDS.359 or kb|g.236098.CDS.72 or kb|g.236098.CDS.64 or kb|g.236098.CDS.63 | -
Imidazole acetaldehyde:NAD+ oxidoreductase | NAD + H2O + Imidazole acetaldehyde → 2 H+ + NADH + 4-Imidazoleacetate | cytoplasm | 1.2.1.3 | kb|g.236098.CDS.73 or kb|g.236098.CDS.359 or kb|g.236098.CDS.72 or kb|g.236098.CDS.64 or kb|g.236098.CDS.63 | -
Acetaldehyde:NAD+ oxidoreductase | Acetaldehyde + NAD + H2O → 2 H+ + NADH + Acetate | cytoplasm | 1.2.1.3, 1.2.1.5 | kb|g.236098.CDS.73 or kb|g.236098.CDS.359 or kb|g.236098.CDS.72 or kb|g.236098.CDS.64 or kb|g.236098.CDS.63 | -
4-Aminobutyraldehyde:NAD+ oxidoreductase | H2O + NADP + 4-Aminobutanal → 2 H+ + NADPH + GABA | cytoplasm | 1.2.1.3 | kb|g.236098.CDS.73 or kb|g.236098.CDS.359 or kb|g.236098.CDS.72 or kb|g.236098.CDS.64 or kb|g.236098.CDS.63 | -
aldehyde dehydrogenase (aminoacetaldehyde, NAD) | NAD + H2O + Aminoacetaldehyde → Glycine + 2 H+ + NADH | cytoplasm | - | kb|g.236098.CDS.73 or kb|g.236098.CDS.359 or kb|g.236098.CDS.72 or kb|g.236098.CDS.64 or kb|g.236098.CDS.63 | -
D-Glyceraldehyde:NAD+ oxidoreductase | NAD + H2O + D-Glyceraldehyde → 2 H+ + NADH + Glycerate | cytoplasm | 1.2.1.3 | kb|g.236098.CDS.73 or kb|g.236098.CDS.359 or kb|g.236098.CDS.72 or kb|g.236098.CDS.64 or kb|g.236098.CDS.63 | -

Subsystem: Methylglyoxal Metabolism|Glycerolipid and Glycerophospholipid Metabolism in Bacteria|Entner-Doudoroff Pathway|Pyruvate metabolism II: acetyl-CoA, acetogenesis from pyruvate